One subsystem of AGORA2 Bacillus cereus HuB2 9, a genome-scale metabolic model of Bacillus cereus HuB2 9, version 2.01: 21 reactions and 40 genes.

1. 4-imidazolone-5-propanoate:oxygen oxidoreductase
   Hydrogen peroxide + Hydantoin-5-propionate ⇌ 4-Imidazolone-5-propanoate + H2O + O2  (cytosol)
   Genes: WP_000941742.1

2. Imidazolonepropionase, EC 3.5.2.7
   4-Imidazolone-5-propanoate + H2O → N-Formimidoyl-L-glutamate + H+  (cytosol)
   Genes: (IGI_RS09590 or WP_000887554.1) or (IGI_RS26915 or WP_001036986.1 or WP_000711577.1 or IGI_RS26040)

3. formimidoylglutamase, EC 3.5.3.8
   N-Formimidoyl-L-glutamate + H2O + H+ → Formamide + L-glutamate  (cytosol)
   Genes: IGI_RS09595 or IGI_RS25320

4. Histidinol-phosphate aminotransferase (EC 2.6.1.9)
   2-Oxoglutarate + L-Histidinol phosphate ⇌ L-glutamate + 3-(Imidazol-4-yl)-2-oxopropyl phosphate  (cytosol)
   Genes: 1053209.3.2564_9.peg or 1053209.3.3982_9.peg

5. ATP phosphoribosyltransferase, EC 2.4.2.17
   ATP + 5-Phospho-alpha-D-ribose 1-diphosphate → Diphosphate + 1-(5-Phosphoribosyl)-ATP  (cytosol)
   Genes: 1053209.3.4096_1.peg or 1053209.3.4097_2.peg or 1053209.3.5354_1.peg

6. phosphoribosyl-ATP pyrophosphatase, EC 3.6.1.31
   H2O + 1-(5-Phosphoribosyl)-ATP → H+ + Diphosphate + 1-(5-Phosphoribosyl)-AMP  (cytosol)
   Genes: 1053209.3.4089_4.peg

7. phosphoribosyl-AMP cyclohydrolase, EC 3.5.4.19
   H2O + 1-(5-Phosphoribosyl)-AMP → 1-(5-Phosphoribosyl)-5-[(5-phosphoribosylamino)methylideneamino]imidazole-4-carboxamide  (cytosol)
   Genes: 1053209.3.4090_5.peg

8. 1-(5-phosphoribosyl)-5-[(5-phosphoribosylamino)methylideneamino)imidazole-4-carboxamide isomerase, EC 5.3.1.16
   1-(5-Phosphoribosyl)-5-[(5-phosphoribosylamino)methylideneamino]imidazole-4-carboxamide ⇌ 5-[(5-phospho-1-deoxyribulos-1-ylamino)methylideneamino]-1-(5-phosphoribosyl)imidazole-4-carboxamide  (cytosol)
   Genes: 1053209.3.4092_6.peg

9. Imidazole-glycerol-3-phosphate synthase, EC 2.4.2.-
   L-glutamine + 5-[(5-phospho-1-deoxyribulos-1-ylamino)methylideneamino]-1-(5-phosphoribosyl)imidazole-4-carboxamide → 5-Amino-1-(5-Phospho-D-ribosyl)imidazole-4-carboxamide + D-erythro-1-(Imidazol-4-yl)glycerol 3-phosphate + L-glutamate + H+  (cytosol)
   Genes: 1053209.3.4093_7.peg

10. imidazoleglycerol-phosphate dehydratase, EC 4.2.1.19
   D-erythro-1-(Imidazol-4-yl)glycerol 3-phosphate → H2O + 3-(Imidazol-4-yl)-2-oxopropyl phosphate  (cytosol)
   Genes: 1053209.3.4094_8.peg

11. histidinol-phosphatase, EC 3.1.3.15
   H2O + L-Histidinol phosphate → L-Histidinol + phosphate  (cytosol)
   Genes: 1053209.3.3287_14.peg or 1053209.3.4088_11.peg

12. histidinol dehydrogenase, EC 1.1.1.23
   H2O + L-Histidinol + 2 NAD+ → 3 H+ + L-histidine + 2 NADH  (cytosol)
   Genes: 1053209.3.4095_15.peg

13. Formation of Methyl-Histidine
   S-Adenosyl-L-methionine + L-histidine ⇌ 3-Methylhistidine + S-Adenosyl-L-homocysteine + H+  (cytosol)
   Genes: IGI_RS21245 or WP_000428841.1

14. Histidase, EC 4.3.1.3
   L-histidine → Ammonium + Urocanate  (cytosol)
   Genes: IGI_RS09580 or WP_000631856.1

15. Urocanase, EC 4.2.1.49
   H2O + Urocanate → 4-Imidazolone-5-propanoate  (cytosol)
   Genes: IGI_RS09585 or WP_000416716.1

16. Acetyl-CoA:L-histidine N-acetyltransferase
   Acetyl-CoA + L-histidine ⇌ CoA + H+ + N-Acetyl-L-histidine  (cytosol)
   Genes: WP_000287835.1 or IGI_RS26640

17. L-histidinol:NAD+ oxidoreductase
   L-Histidinol + NAD+ ⇌ H+ + L-Histidinal + NADH  (cytosol)
   Genes: (WP_000402923.1 or IGI_RS20215) or (WP_000402923.1 or IGI_RS20215)

18. L-histidinal:NAD+ oxidoreductase
   H2O + L-Histidinal + NAD+ → 2 H+ + L-histidine + NADH  (cytosol)
   Genes: (WP_000402923.1 or IGI_RS20215) or (WP_000402923.1 or IGI_RS20215)

19. Imidazole Acetaldeyde Dehydrogenase, EC 1.2.1.3
   H2O + imidazole-4-acetaldehyde + NAD+ → 2 H+ + imidazol-4-ylacetate + NADH  (cytosol)
   Genes: WP_000028365.1 or WP_000227308.1 or IGI_RS22360 or WP_000716471.1 or IGI_RS10040 or IGI_RS20855

20. iad[c] amidohydrolase, EC 3.5.1.4
   H2O + Indole-3-acetamide → indole-3-acetate + Ammonium  (cytosol)
   Genes: IGI_RS07470

21. N-Formyl-L-aspartate amidohydrolase
   H2O + N-Formyl-L-aspartate ⇌ L-aspartate + Formate  (cytosol)
   Genes: IGI_RS16105

Genes: IGI_RS21245, WP_000428841.1, WP_000941742.1, 1053209.3.4096_1.peg, 1053209.3.4097_2.peg, 1053209.3.5354_1.peg, IGI_RS09595, IGI_RS25320, IGI_RS09580, WP_000631856.1, WP_000287835.1, IGI_RS26640, 1053209.3.4095_15.peg, WP_000402923.1, IGI_RS20215, 1053209.3.3287_14.peg, 1053209.3.4088_11.peg, 1053209.3.2564_9.peg, 1053209.3.3982_9.peg, 1053209.3.4093_7.peg, 1053209.3.4094_8.peg, WP_000028365.1, WP_000227308.1, IGI_RS22360, WP_000716471.1, IGI_RS10040, IGI_RS20855, IGI_RS07470, IGI_RS09590, WP_000887554.1, IGI_RS26915, WP_001036986.1, WP_000711577.1, IGI_RS26040, IGI_RS16105, 1053209.3.4090_5.peg, 1053209.3.4089_4.peg, 1053209.3.4092_6.peg, IGI_RS09585, WP_000416716.1

Subsystem: Histidine metabolism